Branched chain amino acid metabolism (valine, leucine, and isoleucine) in Saccharomyces cerevisiae S288C
Subsystem of S. cerevisiae genome-scale model (Sophlechim/Modelagem-in-silico-de-plataformas-microbianas-em-escala-gen-mica), a genome-scale metabolic model of Saccharomyces cerevisiae S288C. It holds 15 reactions and 8 genes.

reaction | equation | compartment | EC | gene rule | PMID
Branched-chain-amino-acid aminotransferase, mitochondrial | (2S)-2-isopropyl-3-oxosuccinate_C7H10O5 + glutamate_C5H9NO4 ⇌ 2-oxoglutarate_C5H6O5 + L-leucine_C6H13NO2 | mitochondrion | 2.6.1.42 | BAT1 [YHR208W] | -
Branched-chain-amino-acid aminotransferase, mitochondrial | 3-methyl-2-oxobutanoate_C5H8O3 + glutamate_C5H9NO4 ⇌ 2-oxoglutarate_C5H6O5 + L-isoleucine_C6H13NO2 | mitochondrion | 2.6.1.42 | BAT1 [YHR208W] | -
Branched-chain-amino-acid aminotransferase, cytosolic | 3-methyl-2-oxobutanoate_C5H8O3 + L-glutamate_C5H9NO4 ⇌ 2-oxoglutarate_C5H6O5 + L-isoleucine_C6H13NO2 | cytosol | 2.6.1.42 | BAT2 [YJR148W] | -
Branched-chain-amino-acid aminotransferase, cytosolic | 3-methyl-2-oxobutanoate_C5H8O3 + L-glutamate_C5H9NO4 ⇌ 2-oxoglutarate_C5H6O5 + L-valine_C5H11NO2 | cytosol | 2.6.1.42 | BAT2 [YJR148W] | -
Branched-chain-amino-acid aminotransferase, cytosolic | (2S)-2-isopropyl-3-oxosuccinate_C7H10O5 + L-glutamate_C5H9NO4 ⇌ 2-oxoglutarate_C5H6O5 + L-leucine_C6H13NO2 | cytosol | 2.6.1.42 | BAT2 [YJR148W] | -
Acetolactate synthase catalytic subunit, mitochondrial | 2-oxobutanoate_C4H6O3 + pyruvate_C3H4O3 → acetohydroxybutyrate_C6H10O4 + CO2_CO2 | mitochondrion | 2.2.1.6 | ILV2 [YMR108W] | -
Ketol-acid reductoisomerase, mitochondrial | acetohydroxybutyrate_C6H10O4 + NADPH_C21H30N7O17P3 → (R)-2,3-dihydroxy-3-methylbutanoate_C5H10O4 + NADP(+)_C21H28N7O17P3 | mitochondrion | 1.1.1.86 | ILV5 [YLR355C] | -
Dihydroxy-acid dehydratase, mitochondrial | (R)-2,3-dihydroxy-3-methylbutanoate_C5H10O4 → 3-methyl-2-oxobutanoate_C5H8O3 | mitochondrion | 4.2.1.9 | ILV3 [YJR016C] | -
2-isopropylmalate synthase | 3-methyl-2-oxobutanoate_C5H8O3 + acetyl-CoA_C23H38N7O17P3S → 2-isopropylmalate_C7H12O5 + coenzyme A_C21H36N7O16P3S | mitochondrion | 2.3.3.13 | LEU4 [YNL104C] | -
Acetolactate synthase catalytic subunit, mitochondrial | 2 pyruvate_C3H4O3 → 2-acetolactate_C5H8O4 + CO2_CO2 | mitochondrion | 2.2.1.6 | ILV2 [YMR108W] | -
Ketol-acid reductoisomerase, mitochondrial | 2-acetolactate_C5H8O4 + NADPH_C21H30N7O17P3 → (R)-3-hydroxy-3-methyl-2-oxobutanoate_C5H8O4 + NADP(+)_C21H28N7O17P3 | mitochondrion | 1.1.1.86 | ILV5 [YLR355C] | -
Dihydroxy-acid dehydratase, mitochondrial | (R)-3-hydroxy-3-methyl-2-oxobutanoate_C5H8O4 → 3-methyl-2-oxobutanoate_C5H8O3 | mitochondrion | 4.2.1.9 | ILV3 [YJR016C] | -
3-isopropylmalate dehydratase | 3-isopropylmalate_C7H12O5 ⇌ 2-isopropylmalate_C7H12O5 | cytosol | 4.2.1.33 | LEU1 [YGL009C] | -
3-isopropylmalate dehydratase | 2-isopropylmaleate_C7H10O4 ⇌ 2-isopropylmalate_C7H12O5 | cytosol | 4.2.1.33 | LEU1 [YGL009C] | -
3-isopropylmalate dehydrogenase | 2-isopropylmalate_C7H12O5 + NAD(+)_C21H27N7O14P2 → (2S)-2-isopropyl-3-oxosuccinate_C7H10O5 + CO2_CO2 + NADH_C21H29N7O14P2 | cytosol | 1.1.1.85 | LEU2 [YCL018W] | -

Genes: BAT1, BAT2, ILV2, ILV5, ILV3, LEU4, LEU1, LEU2